De Novo Triacylglycerol Biosynthesis TG(22:1(13Z)/22:0/22:1(13Z)) (SMP0023469, PW024344)

Organism: Homo sapiens
Category: Metabolic

Reactions and transport:
1. NADH + Dihydroxyacetone phosphate + Hydrogen Ion => NAD + Glycerol 3-phosphate; catalyst: Glycerol-3-phosphate dehydrogenase [NAD(+)], cytoplasmic (GPD1)
2. Glycerol 3-phosphate + Erucoyl-CoA => Coenzyme A + LPA(22:1(13Z)/0:0); catalyst: Glycerol-3-phosphate acyltransferase 1, mitochondrial (GPAM)
3. LPA(22:1(13Z)/0:0) + Docosanoyl-CoA => Coenzyme A + PA(22:1(13Z)/22:0); catalyst: 1-acyl-sn-glycerol-3-phosphate acyltransferase alpha (AGPAT1)
4. Water + PA(22:1(13Z)/22:0) => DG(22:1(13Z)/22:0/0:0) + Phosphate; catalyst: Phosphatidate phosphatase LPIN1 (LPIN1)
5. DG(22:1(13Z)/22:0/0:0) + Erucoyl-CoA => Coenzyme A + TG(22:1(13Z)/22:0/22:1(13Z)); catalyst: Diacylglycerol O-acyltransferase 1 (DGAT1)

Linked pathways:
Glycolysis via Dihydroxyacetone phosphate

Proteins:
Glycerol-3-phosphate acyltransferase 1, mitochondrial (GPAM, Q9HCL2); Glycerol-3-phosphate dehydrogenase [NAD(+)], cytoplasmic (GPD1, P21695); 1-acyl-sn-glycerol-3-phosphate acyltransferase alpha (AGPAT1, Q99943); Diacylglycerol O-acyltransferase 1 (DGAT1, O75907); Phosphatidate phosphatase LPIN1 (LPIN1, Q14693)

Metabolites:
Coenzyme A; DG(22:1(13Z)/22:0/0:0); Dihydroxyacetone phosphate; Docosanoyl-CoA; Erucoyl-CoA; Glycerol 3-phosphate; Hydrogen Ion; LPA(22:1(13Z)/0:0); NAD; NADH; PA(22:1(13Z)/22:0); Phosphate; TG(22:1(13Z)/22:0/22:1(13Z)); Water

Summary:
A triglyceride (TG, triacylglycerol, TAG, or triacylglyceride) is an ester derived from glycerol and three fatty acids. Triglycerides are the main constituents of body fat in humans and other animals, as well as vegetable fat. They are also present in the blood to enable the bidirectional transference of adipose fat and blood glucose from the liver, and are a major component of human skin oils. (Wikipedia) De novo biosynthesis of triglycerides is also known as the phosphatidic acid pathway, and it is mainly associated with the liver and adipose tissue. All membrane-localized enzymes are coloured dark green in the image. First, dihydroxyacetone phosphate (or glycerone phosphate) from glycolysis is used by the cytosolic enzyme glycerol-3-phosphate dehydrogenase [NAD(+)] to synthesize sn-glycerol 3-phosphate. Second, the mitochondrial outer membrane enzyme glycerol-3-phosphate acyltransferase esterifies an acyl-group to the sn-1 position of sn-glycerol 3-phosphate to form 1-acyl-sn-glycerol 3-phosphate (lysophosphatidic acid or LPA). The next three steps are localized to the endoplasmic reticulum membrane. The enzyme 1-acyl-sn-glycerol-3-phosphate acyltransferase converts LPA into phosphatidic acid (1,2-diacyl-sn-glycerol 3-phosphate) by esterifying an acyl-group to the sn-2 position of the glycerol backbone. Next, magnesium-dependent phosphatidate phosphatase catalyzes the conversion of phosphatidic acid into diacylglycerol. Last, the enzyme diacylglycerol O-acyltransferase synthesizes triacylglycerol from diacylglycerol and a fatty acyl-CoA.

References:
PMID 18238778, PMID 21873652, PMID 16214399, PMID 8944226, PMID 24549054, PMID 7772607, PMID 14702039, PMID 17974005